Vitamin B2 metabolism in Staphylococcus aureus M0455
Subsystem of AGORA2 Staphylococcus aureus M0455, a genome-scale metabolic model of Staphylococcus aureus M0455, version 2.01. It holds 14 reactions and 13 genes.

- D-ribulose 5-phosphate(2-) → 3,4-dihydroxy-2-butanone 4-phosphate + Formate + H+ in the cytosol. 3,4-Dihydroxy-2-butanone-4-phosphate synthase (EC 4.1.99.12), encoded by 1224931.3.1261_6.peg.
- 4-(1-D-Ribitylamino)-5-aminouracil + 3,4-dihydroxy-2-butanone 4-phosphate → 6,7-Dimethyl-8-(1-D-ribityl)lumazine + 2 H2O + phosphate in the cytosol. riboflavin synthase (EC 2.5.1.9), encoded by 1224931.3.1260_8.peg.
- 2 6,7-Dimethyl-8-(1-D-ribityl)lumazine → 4-(1-D-Ribitylamino)-5-aminouracil + Riboflavin in the cytosol. riboflavin synthase (EC 2.5.1.9), encoded by 1224931.3.1262_10.peg.
- ATP + Riboflavin → ADP + FMN + H+ in the cytosol. Riboflavin Kinase (EC 2.7.1.26), encoded by 1224931.3.761_19_17.peg.
- ATP + FMN + H+ → FAD + Diphosphate in the cytosol. FMN Adenylyltransferase (EC 2.7.7.2), encoded by 1224931.3.761_19_17.peg.
- FMN + H+ + NADH → Reduced FMN + NAD+ in the cytosol. FMN reductase (EC 1.5.1.29), encoded by B964_RS15885.
- 2,5-Diamino-6-(ribosylamino)-4-(3H)-pyrimidinone 5-phosphate + H2O + H+ → 5-Amino-6-(5-phosphoribosylamino)uracil + Ammonium in the cytosol. diaminohydroxyphosphoribosylaminopryrimidine deaminase (25drapp) (EC 3.5.4.26), encoded by 1224931.3.1263_2_5.peg.
- 5-Amino-6-(5-phosphoribosylamino)uracil + H+ + NADPH → 5-Amino-6-(5-phosphoribitylamino)uracil + NADP+ in the cytosol. 5-amino-6-(5-phosphoribosylamino)uracil reductase (EC 1.1.1.193), encoded by 1224931.3.1263_2_5.peg.
- 5-Amino-6-(5-phosphoribitylamino)uracil + H2O → 4-(1-D-Ribitylamino)-5-aminouracil + phosphate in the cytosol. pyrimidine phosphatase (EC 3.1.3.-), encoded by 1224931.3.392.peg.
- 4 Fe2+ + 4 H+ + O2 → 4 Fe3+ + 2 H2O in the cytosol. Ferroxidase (EC 1.16.3.1), encoded by B964_RS11720.
- GTP + 3 H2O → 2,5-Diamino-6-hydroxy-4-(5-phosphoribosylamino)-pyrimidine + Formate + 2 H+ + Diphosphate in the cytosol. GTP cyclohydrolase II (EC 3.5.4.25), encoded by 1224931.3.1261_6.peg.
- 2,5-Diamino-6-hydroxy-4-(5-phosphoribosylamino)-pyrimidine + H2O + H+ → 5-Amino-6-(5-phosphoribosylamino)uracil + Ammonium in the cytosol. diaminohydroxyphosphoribosylaminopyrimidine deaminase (EC 3.5.4.26), encoded by B964_RS10130 and B964_RS10130.
- ATP + GTP → AMP + Guanosine 3-diphosphate 5-triphosphate + H+ in the cytosol. GTP diphosphokinase (EC 2.7.6.5), encoded by B964_RS09515 or (B964_RS06050 or B964_RS13495).
- H2O + NMN → phosphate + N-Ribosylnicotinamide in the cytosol. 5-Nucleotidase (dTMP) (EC 3.1.3.35, 3.1.3.5, 3.1.3.89), encoded by B964_RS14635.